# Base excision repair - Lactobacillus helveticus R0052
KEGG pathway lhr03410
Organism: Lactobacillus helveticus R0052 (Prokaryotes > Bacteria > Bacilli > Lactobacillus)
Genes are placed on KEGG's reference pathway by orthology. The organism may not use every step.
Class: Genetic Information Processing > Replication and repair

Base excision repair (BER) is the predominant DNA damage repair pathway for the processing of small base lesions, derived from oxidation and alkylation damages. BER is normally defined as DNA repair initiated by lesion-specific DNA glycosylases and completed by either of the two sub-pathways: short-patch BER where only one nucleotide is replaced and long-patch BER where 2-13 nucleotides are replaced. Each sub-pathway of BER relies on the formation of protein complexes that assemble at the site of the DNA lesion and facilitate repair in a coordinated fashion. This process of complex formation appears to provide an increase in specificity and efficiency to the BER pathway, thereby facilitating the maintenance of genome integrity by preventing the accumulation of highly toxic repair intermediates.

Genes:
R0052_05210: endonuclease III [K10773; EC 3.2.2.-, 4.2.99.18]
R0052_08175: uracil-DNA glycosylase [K03648; EC 3.2.2.27]
R0052_00675: 3-methyladenine DNA glycosylase [K03652; EC 3.2.2.21]
R0052_03350: formamidopyrimidine/5-formyluracil/5-hydroxymethyluracil DNA glycosylase [K10563; EC 3.2.2.23, 4.2.99.18]
R0052_04665: uracil-DNA glycosylase [K21929; EC 3.2.2.27]
R0052_00400: Exodeoxyribonuclease A [K01142; EC 3.1.11.2]
R0052_03345: DNA polymerase I [K02335; EC 2.7.7.7]
R0052_04860: single-stranded-DNA-specific exonuclease [K07462; EC 3.1.-.-]
